1736318.0 (lanl/friendlyNets): genome-scale metabolic model of Pseudorhodoferax sp. Leaf274
File 1736318.0.xml in the GitHub repository lanl/friendlyNets.

The model has 1520 reactions, 1411 metabolites and 1459 genes. Metabolites by compartment: cytosol 1292, extracellular space 119.
The model file names no subsystems; reactions are grouped by the subsystem or pathway that their identifiers have in BiGG, VMH, KEGG or MetaCyc, so a group may be only a fragment of its pathway.

Subsystems (reactions, genes):
- Reactions with no subsystem: 388, 327
- Transport: 137, 312
- Exchange and demand reactions: 122, 0
- Purine metabolism: 72, 75
- Pyrimidine metabolism: 45, 34
- Porphyrin and chlorophyll metabolism: 40, 33
- Arginine and proline metabolism: 32, 43
- Fatty acid biosynthesis: 32, 59
- Glycine, serine and threonine metabolism: 25, 54
- Valine, leucine and isoleucine degradation: 24, 68
- Phenylalanine, tyrosine and tryptophan biosynthesis: 22, 24
- Fatty acid elongation: 19, 59
- Glycolysis / Gluconeogenesis: 18, 47
- Lipopolysaccharide biosynthesis: 18, 17
- Cysteine and methionine metabolism: 17, 27
- Alanine, aspartate and glutamate metabolism: 17, 30
- Histidine metabolism: 16, 25
- Pentose phosphate pathway: 16, 23
- Folate biosynthesis: 15, 15
- Pantothenate and CoA biosynthesis: 15, 10
- Glyoxylate and dicarboxylate metabolism: 15, 28
- Starch and sucrose metabolism: 13, 11
- Terpenoid backbone biosynthesis: 13, 9
- Nicotinate and nicotinamide metabolism: 13, 15
- Lysine biosynthesis: 13, 18
- Citrate cycle (TCA cycle): 12, 18
- Fatty Acid Degradation: 12, 107
- Ubiquinone and other terpenoid-quinone biosynthesis: 12, 14
- Benzoate degradation: 11, 16
- Riboflavin metabolism: 11, 6
- Phenylalanine metabolism: 11, 35
- Valine, leucine and isoleucine biosynthesis: 11, 23
- Pyruvate metabolism: 11, 21
- biotin biosynthesis I: 10, 17
- Thiamine metabolism: 9, 6
- Tyrosine metabolism: 9, 16
- Pentose and glucuronate interconversions: 8, 9
- One carbon pool by folate: 8, 7
- superpathway of chorismate metabolism: 8, 4
- Glutathione metabolism: 7, 16
- Peptidoglycan biosynthesis: 7, 5
- Fructose and mannose metabolism: 7, 5
- Amino sugar and nucleotide sugar metabolism: 7, 6
- Tryptophan metabolism: 7, 6
- Ascorbate and aldarate metabolism: 7, 6
- molybdenum cofactor biosynthesis: 7, 8
- Vitamin B6 metabolism: 6, 6
- Methane metabolism: 6, 4
- Propanoate metabolism: 6, 15
- Biotin metabolism: 6, 1
- Streptomycin biosynthesis: 5, 7
- Glycerophospholipid metabolism: 5, 4
- Nitrogen metabolism: 5, 6
- Synthesis and degradation of ketone bodies: 5, 6
- Sulfur metabolism: 5, 5
- Galactose metabolism: 5, 9
- beta-Alanine metabolism: 4, 9
- Aminobenzoate degradation: 4, 11
- cyanophycin metabolism: 4, 3
- Lysine degradation: 3, 2
- Carotenoid biosynthesis: 3, 2
- Inositol phosphate metabolism: 3, 2
- Butanoate metabolism: 3, 42
- Carbon fixation in photosynthetic organisms: 3, 6
- D-Glutamine and D-glutamate metabolism: 3, 4
- adenosylcobalamin biosynthesis II (aerobic): 3, 2
- Glycerolipid metabolism: 3, 16
- 6-hydroxymethyl-dihydropterin diphosphate biosynthesis II (Methanocaldococcus): 3, 0
- ubiquinol-8 biosynthesis (eukaryotic): 3, 0
- glycine biosynthesis II: 3, 0
- Lipid A-core biosynthesis (E. coli K-12): 2, 2
- Carbon fixation pathways in prokaryotes: 2, 4
- Geraniol degradation: 2, 2
- ATP biosynthesis: 2, 9
- D-Alanine metabolism: 2, 2
- aerobic respiration I (cytochrome c): 2, 17
- long-chain fatty acid activation: 2, 36
- bis(guanylyl molybdenum cofactor) biosynthesis: 2, 1
- superpathway of fatty acid biosynthesis II (plant): 2, 0
- L-histidine degradation II: 2, 0
- L-methionine biosynthesis I: 2, 0
- Biosynthesis of siderophore group nonribosomal peptides: 1, 6
- superpathway of (Kdo)2-lipid A biosynthesis: 1, 1
- (aminomethyl)phosphonate degradation: 1, 1
- 2-deoxy-D-glucose 6-phosphate degradation: 1, 1
- sporopollenin precursors biosynthesis: 1, 2
- Cyanoamino acid metabolism: 1, 6
- Phosphonate and phosphinate metabolism: 1, 2
- L-lysine biosynthesis I: 1, 1
- L-idonate degradation: 1, 1
- superoxide radicals degradation: 1, 4
- Aminoacyl-tRNA biosynthesis: 1, 1
- rubber biosynthesis: 1, 1
- glycerol degradation V: 1, 2
- formaldehyde oxidation II (glutathione-dependent): 1, 1
- Biosynthesis of unsaturated fatty acids: 1, 2
- ophiobolin F biosynthesis: 1, 1
- enterobacterial common antigen biosynthesis: 1, 1
- Selenocompound metabolism: 1, 1
- Phenylpropanoid biosynthesis: 1, 1
- Taurine and hypotaurine metabolism: 1, 1
- L-valine degradation I: 1, 1
- ketogluconate metabolism: 1, 1
- Caprolactam degradation: 1, 4
- Styrene degradation: 1, 1
- trehalose biosynthesis I: 1, 1
- superpathway of histidine, purine, and pyrimidine biosynthesis: 1, 1
- 9-decynoate biosynthesis: 1, 3
- superpathway of purine nucleotides de novo biosynthesis II: 1, 1
- pentose phosphate pathway (oxidative branch) I: 1, 1
- beta-alanine biosynthesis II: 1, 1
- thiamine diphosphate biosynthesis I (E. coli): 1, 1
- thiazole biosynthesis II (aerobic bacteria): 1, 1
- cytidylyl molybdenum cofactor biosynthesis: 1, 1
- guanylyl molybdenum cofactor biosynthesis: 1, 1
- L-lysine degradation V: 1, 1
- pyruvate fermentation to acetate and lactate I: 1, 7
- S-methyl-5'-thioadenosine degradation III: 1, 1
- bis(tungstenpterin) cofactor biosynthesis: 1, 2
- arsenic detoxification (yeast): 1, 1
- superpathway of bacteriochlorophyll a biosynthesis: 1, 3
- superpathway of carotenoid biosynthesis in plants: 1, 1
- methylerythritol phosphate pathway I: 1, 1
- lipoate biosynthesis and incorporation III (Bacillus): 1, 1
- glycogen degradation I: 1, 1
- L-lysine degradation VII: 1, 0
- pyridoxal 5'-phosphate biosynthesis II: 1, 0
- fatty acid elongation -- saturated: 1, 0
- L-histidine degradation V: 1, 0
- superpathway of pentose and pentitol degradation: 1, 0
- L-cysteine degradation II: 1, 0

Biomass reaction biomass: 0.00280616 Siroheme + 0.00280616 Mn2+ + 0.00280616 Zn2+ + 0.0250106 core oligosaccharide lipid A + 0.00280616 Ca2+ + 0.0311453 Stearoylcardiolipin (B. subtilis) + 0.00280616 Calomide + 0.00280616 Tetrahydrofolate + 0.00280616 Ubiquinone-8 + 0.00280616 Heme + 0.00280616 Fe2+ + 0.0250106 Peptidoglycan polymer (n subunits) + 0.00280616 Menaquinone 8 + 0.00280616 Riboflavin + 0.00280616 NAD + 40.1102 ATP + 0.219088 L-Glutamate + 0.0908319 UTP + 0.00280616 FMN + 0.00280616 Spermidine + 0.00280616 CoA + 0.0311453 phosphatidylethanolamine dioctadecanoyl + 0.0311453 Phosphatidylglycerol dioctadecanoyl + 0.00280616 Sulfate + 0.427934 L-Alanine + DNA replication + 0.211073 L-Threonine + 0.00280616 10-Formyltetrahydrofolate + 0.00280616 Pyridoxal phosphate + 0.00280616 BIOT + 0.00280616 ACP + 0.246697 L-Arginine + 0.00280616 S-Adenosyl-L-methionine + 0.0157642 TTP + Protein biosynthesis + 0.135407 GTP + 0.375389 L-Leucine + 0.00280616 GSH + 0.00280616 Co2+ + 0.00280616 Cu2+ + 0.200831 L-Aspartate + 0.184355 L-Proline + 0.0841036 CTP + 0.00280616 2-Demethylmenaquinone 8 + 0.241799 L-Isoleucine + 0.219088 L-Glutamine + 0.00280616 NADP + 0.00280616 5-Methyltetrahydrofolate + 0.50987 Glycine + 0.154519 L-Phenylalanine + RNA transcription + 0.00280616 Putrescine + 0.0162769 dCTP + 0.200831 L-Asparagine + 0.127801 L-Methionine + 0.00280616 UDP-N-acetylglucosamine + 0.0157642 dATP + 0.00280616 Cl- + 0.352233 L-Valine + 0.0250106 Bactoprenyl diphosphate + 0.120677 L-Tyrosine + 0.0472019 L-Tryptophan + 0.0162769 dGTP + 0.00280616 fe3 + 0.0761465 L-Cysteine + 0.00280616 TPP + 0.0792636 L-Histidine + 35.5403 H2O + 0.00280616 FAD + 0.179456 L-Serine + 0.00280616 K+ + 0.285438 L-Lysine + 0.00280616 Mg => Biomass + 0.00280616 apo-ACP + 40 ADP + 40 H+ + 0.4846 PPi + 39.9972 Phosphate + 0.00280616 Dimethylbenzimidazole + 0.0250106 Peptidoglycan polymer (n-1 subunits) + 0.00280616 Cobinamide